Pathway: Biosynthesis of cofactors - Burkholderia plantarii PG1 (part 1 of 2)
KEGG pathway bgp01240
Organism: Burkholderia plantarii PG1 (Prokaryotes > Bacteria > Betaproteobacteria > Burkholderia)
Genes are placed on KEGG's reference pathway by orthology. The organism may not use every step.
Class: Pathway map

Heme biosynthesis, plants and bacteria, glutamate => heme (module M00121, complete in this genome)
1. L-Glutamate => L-Glutamyl-tRNA(Glu). tRNA(Glu) + L-Glutamate + ATP <=> L-Glutamyl-tRNA(Glu) + Diphosphate + AMP (R05578, EC 6.1.1.17). Catalysed by glutamyl-tRNA synthetase: BGL_1c25040.
2. L-Glutamyl-tRNA(Glu) => (S)-4-Amino-5-oxopentanoate. L-Glutamyl-tRNA(Glu) + NADPH + H+ <=> (S)-4-Amino-5-oxopentanoate + tRNA(Glu) + NADP+ (R04109, EC 1.2.1.70). Catalysed by glutamyl-tRNA reductase: hemA (BGL_1c03900).
3. (S)-4-Amino-5-oxopentanoate => 5-Aminolevulinate. 5-Aminolevulinate <=> (S)-4-Amino-5-oxopentanoate (R02272, EC 5.4.3.8). Catalysed by glutamate-1-semialdehyde 2,1-aminomutase: hemL (BGL_1c08160), hemL (BGL_2c17680).
4. 5-Aminolevulinate => Porphobilinogen. 2 5-Aminolevulinate <=> Porphobilinogen + 2 H2O (R00036, EC 4.2.1.24). Catalysed by porphobilinogen synthase: hemB (BGL_1c02830).
5. Porphobilinogen => Hydroxymethylbilane. 4 Porphobilinogen + H2O <=> Hydroxymethylbilane + 4 Ammonia (R00084, EC 2.5.1.61). Catalysed by hydroxymethylbilane synthase: hemC (BGL_1c29440).
6. Hydroxymethylbilane => Uroporphyrinogen III. Hydroxymethylbilane <=> Uroporphyrinogen III + H2O (R03165, EC 4.2.1.75). Catalysed by uroporphyrinogen III methyltransferase / synthase: BGL_1c29430.
7. Uroporphyrinogen III => Coproporphyrinogen III. Uroporphyrinogen III <=> Coproporphyrinogen III + 4 CO2 (R03197, EC 4.1.1.37). Catalysed by uroporphyrinogen decarboxylase: hemE (BGL_1c00760).
8. Coproporphyrinogen III => Protoporphyrinogen IX. Coproporphyrinogen III + Oxygen <=> Protoporphyrinogen IX + 2 CO2 + 2 H2O (R03220, EC 1.3.3.3). Catalysed by coproporphyrinogen III oxidase: BGL_1c28170. Alternatively: Coproporphyrinogen III + 2 S-Adenosyl-L-methionine <=> Protoporphyrinogen IX + 2 CO2 + 2 L-Methionine + 2 5'-Deoxyadenosine (R06895, EC 1.3.98.3). Catalysed by oxygen-independent coproporphyrinogen III oxidase: hemN1 (BGL_1c07560).
9. Protoporphyrinogen IX => Protoporphyrin. Protoporphyrinogen IX + 3 Acceptor <=> Protoporphyrin + 3 Reduced acceptor (R12605, EC 1.3.99.-). Catalysed by protoporphyrinogen IX oxidase: BGL_1c05370.
10. Protoporphyrin => Heme. Protoporphyrin + Fe2+ <=> Heme + 2 H+ (R00310, EC 4.98.1.1). Catalysed by protoporphyrin/coproporphyrin ferrochelatase: hemH (BGL_1c06160).

Cobalamin biosynthesis, aerobic, uroporphyrinogen III => precorrin 2 => cobyrinate a,c-diamide (module M00925, complete in this genome)
1. Uroporphyrinogen III => Precorrin 2. 2 S-Adenosyl-L-methionine + Uroporphyrinogen III <=> 2 S-Adenosyl-L-homocysteine + Precorrin 2 (R03194, EC 2.1.1.107). Catalysed by uroporphyrin-III C-methyltransferase: cysG (BGL_1c29880), cobA (BGL_2c16830); uroporphyrinogen III methyltransferase / synthase: BGL_1c29430.
2. Precorrin 2 => Precorrin 3A. S-Adenosyl-L-methionine + Precorrin 2 <=> S-Adenosyl-L-homocysteine + Precorrin 3A + H+ (R03948, EC 2.1.1.130). Catalysed by precorrin-2/cobalt-factor-2 C20-methyltransferase: cobI (BGL_1c18530).
3. Precorrin 3A => Precorrin 3B. Precorrin 3A + Oxygen + NADH + H+ <=> Precorrin 3B + NAD+ + H2O (R05217, EC 1.14.13.83). Catalysed by precorrin-3B synthase: cobG (BGL_1c18550).
4. Precorrin 3B => Precorrin 4. S-Adenosyl-L-methionine + Precorrin 3B <=> S-Adenosyl-L-homocysteine + Precorrin 4 (R05180, EC 2.1.1.131). Catalysed by cobalt-precorrin 5A hydrolase / cobalt-factor III methyltransferase / precorrin-3B C17-methyltransferase: cobJ (BGL_1c18520).
5. Precorrin 4 => Precorrin 5. S-Adenosyl-L-methionine + Precorrin 4 <=> S-Adenosyl-L-homocysteine + Precorrin 5 (R05181, EC 2.1.1.133). Catalysed by precorrin-4/cobalt-precorrin-4 C11-methyltransferase: cobM (BGL_1c18580).
6. Precorrin 5 => Precorrin 6X. Precorrin 6X + Acetate + S-Adenosyl-L-homocysteine <=> Precorrin 5 + S-Adenosyl-L-methionine + H2O (R05219, EC 2.1.1.152). Catalysed by precorrin-6A synthase: BGL_2c13580.
7. Precorrin 6X => Precorrin 6Y. Precorrin 6Y + NADP+ <=> Precorrin 6X + NADPH + H+ (R05150, EC 1.3.1.54). Catalysed by precorrin-6A/cobalt-precorrin-6A reductase: cobK (BGL_1c18570).
8. Precorrin 6Y => Precorrin 8X. 2 S-Adenosyl-L-methionine + Precorrin 6Y <=> 2 S-Adenosyl-L-homocysteine + Precorrin 8X + CO2 (R05149, EC 2.1.1.132). Catalysed by precorrin-6B C5,15-methyltransferase / cobalt-precorrin-6B C5,C15-methyltransferase: cobL (BGL_1c18560).
9. Precorrin 8X <=> Hydrogenobyrinate (R05177, EC 5.4.99.61). Catalysed by precorrin-8X/cobalt-precorrin-8 methylmutase: cobH (BGL_1c18540).
10. Hydrogenobyrinate => Hydrogenobyrinate a,c diamide. Hydrogenobyrinate + 2 L-Glutamine + 2 ATP + 2 H2O <=> Hydrogenobyrinate a,c diamide + 2 Orthophosphate + 2 L-Glutamate + 2 ADP (R05224, EC 6.3.5.9). Catalysed by cobyrinic acid a,c-diamide synthase: cobB (BGL_1c18320).
11. Hydrogenobyrinate a,c diamide => Cob(II)yrinate a,c diamide. Hydrogenobyrinate a,c diamide + Cobalt ion + ATP + H2O <=> Cob(II)yrinate a,c diamide + Orthophosphate + ADP + H+ (R05227, EC 6.6.1.2). Catalysed by cobaltochelatase CobN: cobN (BGL_1c18360); cobaltochelatase CobS: BGL_2c03530; cobaltochelatase CobT: BGL_2c03520.

Cobalamin biosynthesis, cobyrinate a,c-diamide => cobalamin (module M00122, complete in this genome)
1. Cob(II)yrinate a,c diamide => Adenosyl cobyrinate a,c diamide. 2 ATP + 2 Cob(II)yrinate a,c diamide + [Reduced NADPH---hemoprotein reductase] <=> 2 Triphosphate + 2 Adenosyl cobyrinate a,c diamide + [Oxidized NADPH---hemoprotein reductase] (R12184, EC 2.5.1.17). Catalysed by cob(I)alamin adenosyltransferase: cobO1 (BGL_1c06050); cob(I)alamin adenosyltransferase: cobO2 (BGL_1c18330).
2. Adenosyl cobyrinate a,c diamide => Adenosyl cobyrinate hexaamide. Adenosyl cobyrinate a,c diamide + 4 L-Glutamine + 4 ATP + 4 H2O <=> Adenosyl cobyrinate hexaamide + 4 L-Glutamate + 4 Orthophosphate + 4 ADP (R05225, EC 6.3.5.10). Catalysed by adenosylcobyric acid synthase: cobQ (BGL_1c29630).
3. Adenosyl cobyrinate hexaamide => Adenosyl cobinamide. ATP + Adenosyl cobyrinate hexaamide + (R)-1-Aminopropan-2-ol <=> ADP + Orthophosphate + Adenosyl cobinamide (R07302, EC 6.3.1.10). Catalysed by cobalamin biosynthesis protein CobC: cobC (BGL_1c29660); adenosylcobinamide-phosphate synthase: BGL_1c09430, cobD (BGL_1c29650).
4. Adenosyl cobinamide => Adenosyl cobinamide phosphate. Adenosyl cobinamide + ATP <=> Adenosyl cobinamide phosphate + ADP (R05221, EC 2.7.1.156). Catalysed by adenosylcobinamide kinase / adenosylcobinamide-phosphate guanylyltransferase: BGL_1c29640. Alternatively: Adenosyl cobinamide + GTP <=> Adenosyl cobinamide phosphate + GDP (R06558, EC 2.7.1.156). Catalysed by adenosylcobinamide kinase / adenosylcobinamide-phosphate guanylyltransferase: BGL_1c29640.
  Alternative to steps 3-4: Adenosyl cobyrinate hexaamide => Adenosyl cobinamide phosphate. Adenosyl cobyrinate hexaamide + D-1-Aminopropan-2-ol O-phosphate + ATP <=> Adenosyl cobinamide phosphate + ADP + Orthophosphate (R06529, EC 6.3.1.10). Catalysed by cobalamin biosynthesis protein CobC: cobC; adenosylcobinamide-phosphate synthase: BGL_1c09430, cobD.
5. Adenosyl cobinamide phosphate => Adenosine-GDP-cobinamide. Adenosyl cobinamide phosphate + GTP <=> Adenosine-GDP-cobinamide + Diphosphate (R05222, EC 2.7.7.62). Catalysed by adenosylcobinamide kinase / adenosylcobinamide-phosphate guanylyltransferase: BGL_1c29640.
6. New starting compound: Dimethylbenzimidazole => N1-(5-Phospho-alpha-D-ribosyl)-5,6-dimethylbenzimidazole. Nicotinate D-ribonucleotide + Dimethylbenzimidazole <=> Nicotinate + N1-(5-Phospho-alpha-D-ribosyl)-5,6-dimethylbenzimidazole + H+ (R04148, EC 2.4.2.21). Catalysed by nicotinate-nucleotide--dimethylbenzimidazole phosphoribosyltransferase: cobT (BGL_1c29700).
7. N1-(5-Phospho-alpha-D-ribosyl)-5,6-dimethylbenzimidazole => alpha-Ribazole. N1-(5-Phospho-alpha-D-ribosyl)-5,6-dimethylbenzimidazole + H2O <=> alpha-Ribazole + Orthophosphate (R04594, EC 3.1.3.73). Catalysed by alpha-ribazole phosphatase: BGL_1c29680.
8. Adenosine-GDP-cobinamide + alpha-Ribazole => Cobamide coenzyme. Cobamide coenzyme + GMP <=> Adenosine-GDP-cobinamide + alpha-Ribazole (R05223, EC 2.7.8.26). Catalysed by adenosylcobinamide-GDP ribazoletransferase: cobS (BGL_1c29690).

Ubiquinone biosynthesis, prokaryotes, chorismate (+ polyprenyl-PP) => ubiquinol (module M00117, complete in this genome)
1. Chorismate <=> 4-Hydroxybenzoate. 4-Hydroxybenzoate + Pyruvate <=> Chorismate (R01302, EC 4.1.3.40). Catalysed by chorismate lyase: BGL_1c28670.
2. 4-Hydroxybenzoate + all-trans-Polyprenyl diphosphate => 4-Hydroxy-3-polyprenylbenzoate. all-trans-Polyprenyl diphosphate + 4-Hydroxybenzoate <=> 4-Hydroxy-3-polyprenylbenzoate + Diphosphate (R05000, EC 2.5.1.39). Catalysed by 4-hydroxybenzoate polyprenyltransferase: ubiA (BGL_1c05980).
3. 4-Hydroxy-3-polyprenylbenzoate => 2-Polyprenylphenol. 2-Polyprenylphenol + CO2 <=> 4-Hydroxy-3-polyprenylbenzoate (R04985, EC 4.1.1.98). Catalysed by 4-hydroxy-3-polyprenylbenzoate decarboxylase: ubiD (BGL_1c07810); flavin prenyltransferase: ubiX (BGL_1c03860).
4. 2-Polyprenylphenol => 2-Polyprenyl-6-hydroxyphenol. 2-Polyprenylphenol + NADPH + H+ + Oxygen <=> 2-Polyprenyl-6-hydroxyphenol + NADP+ + H2O (R08768, EC 1.14.13.240). Catalysed by 2-polyprenylphenol 6-hydroxylase: BGL_1c04000.
5. 2-Polyprenyl-6-hydroxyphenol => 2-Polyprenyl-6-methoxyphenol. 2-Polyprenyl-6-hydroxyphenol + S-Adenosyl-L-methionine <=> 2-Polyprenyl-6-methoxyphenol + S-Adenosyl-L-homocysteine (R08769, EC 2.1.1.222). Catalysed by 2-polyprenyl-6-hydroxyphenyl methylase / 3-demethylubiquinone-9 3-methyltransferase: ubiG2 (BGL_1c09050).
6. 2-Polyprenyl-6-methoxyphenol => 2-Methoxy-6-all-trans-polyprenyl-1,4-benzoquinol. 2-Polyprenyl-6-methoxyphenol + Oxygen <=> 2-Methoxy-6-all-trans-polyprenyl-1,4-benzoquinol + H2O (R12658, EC 1.14.13.-). Catalysed by 2-octaprenyl-6-methoxyphenol hydroxylase: ubiH (BGL_1c05680).
7. 2-Methoxy-6-all-trans-polyprenyl-1,4-benzoquinol => 5-Methoxy-2-methyl-3-(all-trans-polyprenyl)benzene-1,4-diol. S-Adenosyl-L-methionine + 2-Methoxy-6-all-trans-polyprenyl-1,4-benzoquinol <=> S-Adenosyl-L-homocysteine + 5-Methoxy-2-methyl-3-(all-trans-polyprenyl)benzene-1,4-diol (R09737, EC 2.1.1.201). Catalysed by demethylmenaquinone methyltransferase / 2-methoxy-6-polyprenyl-1,4-benzoquinol methylase: ubiE (BGL_1c32480).
8. 5-Methoxy-2-methyl-3-(all-trans-polyprenyl)benzene-1,4-diol => 3-Demethylubiquinol. 5-Methoxy-2-methyl-3-(all-trans-polyprenyl)benzene-1,4-diol + Reduced acceptor + Oxygen <=> 3-Demethylubiquinol + Acceptor + H2O (R12067, EC 1.14.99.60). Catalysed by 3-demethoxyubiquinol 3-hydroxylase: BGL_1c04390.
9. 3-Demethylubiquinol => Ubiquinol. S-Adenosyl-L-methionine + 3-Demethylubiquinol <=> S-Adenosyl-L-homocysteine + Ubiquinol (R12657, EC 2.1.1.64). Catalysed by 2-polyprenyl-6-hydroxyphenyl methylase / 3-demethylubiquinone-9 3-methyltransferase: ubiG2.

Tetrahydrofolate biosynthesis, GTP => THF (module M00126, complete in this genome)
1. GTP => Formamidopyrimidine nucleoside triphosphate. GTP + H2O <=> Formamidopyrimidine nucleoside triphosphate (R00428, EC 3.5.4.16). Catalysed by GTP cyclohydrolase IA: folE1 (BGL_2c00760), folE2 (BGL_2c17270); GTP cyclohydrolase IB: BGL_2c21440.
2. Formamidopyrimidine nucleoside triphosphate => 2,5-Diaminopyrimidine nucleoside triphosphate. Formamidopyrimidine nucleoside triphosphate + H2O <=> 2,5-Diaminopyrimidine nucleoside triphosphate + Formate (R05046, EC 3.5.4.16). Catalysed by GTP cyclohydrolase IA: folE1, folE2; GTP cyclohydrolase IB: BGL_2c21440.
3. 2,5-Diaminopyrimidine nucleoside triphosphate <=> 2,5-Diamino-6-(5'-triphosphoryl-3',4'-trihydroxy-2'-oxopentyl)-amino-4-oxopyrimidine (R05048, EC 3.5.4.16). Catalysed by GTP cyclohydrolase IA: folE1, folE2; GTP cyclohydrolase IB: BGL_2c21440.
4. 2,5-Diamino-6-(5'-triphosphoryl-3',4'-trihydroxy-2'-oxopentyl)-amino-4-oxopyrimidine => 7,8-Dihydroneopterin 3'-triphosphate. 7,8-Dihydroneopterin 3'-triphosphate + H2O <=> 2,5-Diamino-6-(5'-triphosphoryl-3',4'-trihydroxy-2'-oxopentyl)-amino-4-oxopyrimidine (R04639, EC 3.5.4.16). Catalysed by GTP cyclohydrolase IA: folE1, folE2; GTP cyclohydrolase IB: BGL_2c21440.
5. 7,8-Dihydroneopterin 3'-triphosphate => Dihydroneopterin phosphate. 7,8-Dihydroneopterin 3'-triphosphate + H2O <=> Dihydroneopterin phosphate + Diphosphate (R04638, EC 3.6.1.67). Catalysed by dihydroneopterin triphosphate diphosphatase: BGL_1c32380.
6. Dihydroneopterin phosphate => 7,8-Dihydroneopterin. Reaction R04621. No gene is listed for this step.
  Alternative to steps 5-6: 7,8-Dihydroneopterin 3'-triphosphate => 7,8-Dihydroneopterin. 7,8-Dihydroneopterin 3'-triphosphate + 3 H2O <=> 7,8-Dihydroneopterin + 3 Orthophosphate (R04620, EC 3.1.3.1). Catalysed by alkaline phosphatase D: BGL_2c17170.
7. 7,8-Dihydroneopterin => 6-(Hydroxymethyl)-7,8-dihydropterin. 7,8-Dihydroneopterin <=> Glycolaldehyde + 6-(Hydroxymethyl)-7,8-dihydropterin (R03504, EC 4.1.2.25). Catalysed by 7,8-dihydroneopterin aldolase/epimerase/oxygenase: BGL_1c34560, BGL_2c06440.
8. 6-(Hydroxymethyl)-7,8-dihydropterin => 6-Hydroxymethyl-7,8-dihydropterin diphosphate. ATP + 6-(Hydroxymethyl)-7,8-dihydropterin <=> AMP + 6-Hydroxymethyl-7,8-dihydropterin diphosphate (R03503, EC 2.7.6.3). Catalysed by 2-amino-4-hydroxy-6-hydroxymethyldihydropteridine diphosphokinase: folK (BGL_1c06240).
9. From the product of step 7: 6-(Hydroxymethyl)-7,8-dihydropterin => Dihydropteroate. 6-(Hydroxymethyl)-7,8-dihydropterin + 4-Aminobenzoate <=> Dihydropteroate + H2O (R03066, EC 2.5.1.15). Catalysed by dihydropteroate synthase: BGL_1c12360.
10. From the product of step 8: 6-Hydroxymethyl-7,8-dihydropterin diphosphate => Dihydropteroate. 6-Hydroxymethyl-7,8-dihydropterin diphosphate + 4-Aminobenzoate <=> Diphosphate + Dihydropteroate (R03067, EC 2.5.1.15). Catalysed by dihydropteroate synthase: BGL_1c12360.
11. Dihydropteroate => Dihydrofolate. ATP + Dihydropteroate + L-Glutamate <=> ADP + Orthophosphate + Dihydrofolate (R02237, EC 6.3.2.12, 6.3.2.17). Catalysed by dihydrofolate synthase / folylpolyglutamate synthase: folC (BGL_2c17980).
12. Dihydrofolate <=> Tetrahydrofolate. Tetrahydrofolate + NAD+ <=> Dihydrofolate + NADH + H+ (R00936, EC 1.5.1.3). Catalysed by dihydrofolate reductase: folA (BGL_1c09510). Alternatively: Tetrahydrofolate + NADP+ <=> Dihydrofolate + NADPH + H+ (R00939, EC 1.5.1.3). Catalysed by dihydrofolate reductase: folA.

NAD biosynthesis, aspartate => quinolinate => NAD (module M00115, complete in this genome)
1. L-Aspartate => Iminoaspartate. L-Aspartate + Oxygen <=> Iminoaspartate + Hydrogen peroxide (R00481, EC 1.4.3.16). Catalysed by L-aspartate oxidase: nadB (BGL_1c30110). Alternatively: L-Aspartate + NAD+ <=> Iminoaspartate + NADH + H+ (R07410, EC 1.4.1.21). Catalysed by aspartate dehydrogenase: BGL_2c01270. Alternatively: L-Aspartate + NADP+ <=> Iminoaspartate + NADPH + H+ (R07407, EC 1.4.1.21). Catalysed by aspartate dehydrogenase: BGL_2c01270.
2. Iminoaspartate => Quinolinate. Quinolinate + 2 H2O + Orthophosphate <=> Iminoaspartate + Glycerone phosphate (R04292, EC 2.5.1.72). Catalysed by quinolinate synthase: nadA (BGL_1c30130).
3. Quinolinate => Nicotinate D-ribonucleotide. Nicotinate D-ribonucleotide + Diphosphate + CO2 <=> Quinolinate + 5-Phospho-alpha-D-ribose 1-diphosphate (R03348, EC 2.4.2.19). Catalysed by nicotinate-nucleotide pyrophosphorylase (carboxylating): nadC (BGL_1c30120).
4. Nicotinate D-ribonucleotide => Deamino-NAD+. ATP + Nicotinate D-ribonucleotide <=> Diphosphate + Deamino-NAD+ (R03005, EC 2.7.7.18). Catalysed by nicotinate-nucleotide adenylyltransferase: BGL_1c28180.
5. Deamino-NAD+ => NAD+. ATP + Deamino-NAD+ + Ammonia <=> AMP + Diphosphate + NAD+ (R00189, EC 6.3.1.5). Catalysed by NAD+ synthase: nadE (BGL_2c05340). Alternatively: ATP + Deamino-NAD+ + L-Glutamine + H2O <=> AMP + Diphosphate + NAD+ + L-Glutamate (R00257, EC 6.3.5.1). Catalysed by NAD+ synthase (glutamine-hydrolysing): nadE (BGL_1c29350), BGL_2c00980.

Ubiquinone biosynthesis, O2-independent, prokaryotes, chorismate (+ polyprenyl-PP) => ubiquinol (module M00989, complete in this genome)
1. Chorismate <=> 4-Hydroxybenzoate. Reaction R01302 (BGL_1c28670), as in step 1 of module M00117.
2. 4-Hydroxybenzoate + all-trans-Polyprenyl diphosphate => 4-Hydroxy-3-polyprenylbenzoate. Reaction R05000 (ubiA), as in step 2 of module M00117.
3. 4-Hydroxy-3-polyprenylbenzoate => 2-Polyprenylphenol. Reaction R04985 (ubiD, ubiX), as in step 3 of module M00117.
4. 2-Polyprenylphenol => 2-Polyprenyl-6-hydroxyphenol. 2-Polyprenylphenol + Prephenate + Acceptor <=> 2-Polyprenyl-6-hydroxyphenol + Phenylpyruvate + CO2 + Reduced acceptor (R13439, EC 1.97.1.15). Catalysed by 2-(all-trans-polyprenyl)phenol 6-hydroxylase (prephenate) UbiU: BGL_2c23670; 2-(all-trans-polyprenyl)phenol 6-hydroxylase (prephenate) UbiV: BGL_2c23680.
5. 2-Polyprenyl-6-hydroxyphenol => 2-Polyprenyl-6-methoxyphenol. Reaction R08769 (ubiG2), as in step 5 of module M00117.
6. 2-Polyprenyl-6-methoxyphenol => 2-Methoxy-6-all-trans-polyprenyl-1,4-benzoquinol. 2-Polyprenyl-6-methoxyphenol + Prephenate + Acceptor <=> 2-Methoxy-6-all-trans-polyprenyl-1,4-benzoquinol + Phenylpyruvate + CO2 + Reduced acceptor (R13440, EC 1.97.1.15). Catalysed by 2-(all-trans-polyprenyl)phenol 6-hydroxylase (prephenate) UbiU: BGL_2c23670; 2-(all-trans-polyprenyl)phenol 6-hydroxylase (prephenate) UbiV: BGL_2c23680.
7. 2-Methoxy-6-all-trans-polyprenyl-1,4-benzoquinol => 5-Methoxy-2-methyl-3-(all-trans-polyprenyl)benzene-1,4-diol. Reaction R09737 (ubiE), as in step 7 of module M00117.
8. 5-Methoxy-2-methyl-3-(all-trans-polyprenyl)benzene-1,4-diol => 3-Demethylubiquinol. 5-Methoxy-2-methyl-3-(all-trans-polyprenyl)benzene-1,4-diol + Prephenate + Acceptor <=> 3-Demethylubiquinol + Phenylpyruvate + CO2 + Reduced acceptor (R13441, EC 1.97.1.15). Catalysed by 2-(all-trans-polyprenyl)phenol 6-hydroxylase (prephenate) UbiU: BGL_2c23670; 2-(all-trans-polyprenyl)phenol 6-hydroxylase (prephenate) UbiV: BGL_2c23680.
9. 3-Demethylubiquinol => Ubiquinol. Reaction R12657 (ubiG2), as in step 9 of module M00117.

Pyrimidine ribonucleotide biosynthesis, UMP => UDP/UTP,CDP/CTP (module M00052, complete in this genome)
1. UMP <=> UDP. ATP + UMP <=> ADP + UDP (R00158, EC 2.7.4.22). Catalysed by uridylate kinase: pyrH (BGL_1c24590).
2. UDP <=> UTP. ATP + UDP <=> ADP + UTP (R00156, EC 2.7.4.6). Catalysed by nucleoside-diphosphate kinase: ndk (BGL_1c22430).
3. UTP => CTP. ATP + UTP + Ammonia <=> ADP + Orthophosphate + CTP (R00571, EC 6.3.4.2). Catalysed by CTP synthase: BGL_1c26090. Alternatively: ATP + UTP + L-Glutamine + H2O <=> ADP + Orthophosphate + CTP + L-Glutamate (R00573, EC 6.3.4.2). Catalysed by CTP synthase: BGL_1c26090.
4. CTP <=> CDP. ATP + CDP <=> ADP + CTP (R00570, EC 2.7.4.6). Catalysed by nucleoside-diphosphate kinase: ndk.

Pantothenate biosynthesis, valine/L-aspartate => pantothenate (module M00119, complete in this genome)
1. L-Valine <=> 3-Methyl-2-oxobutanoic acid. L-Valine + 2-Oxoglutarate <=> 3-Methyl-2-oxobutanoic acid + L-Glutamate (R01214, EC 2.6.1.42). Catalysed by branched-chain amino acid aminotransferase: ilvE (BGL_1c15820), ilvE1 (BGL_2c02500), BGL_2c03810, ilvE2 (BGL_2c07560).
2. 3-Methyl-2-oxobutanoic acid => 2-Dehydropantoate. 5,10-Methylenetetrahydrofolate + 3-Methyl-2-oxobutanoic acid + H2O <=> Tetrahydrofolate + 2-Dehydropantoate (R01226, EC 2.1.2.11). Catalysed by 3-methyl-2-oxobutanoate hydroxymethyltransferase: panB (BGL_1c06220).
3. 2-Dehydropantoate => (R)-Pantoate. (R)-Pantoate + NADP+ <=> 2-Dehydropantoate + NADPH + H+ (R02472, EC 1.1.1.169). Catalysed by 2-dehydropantoate 2-reductase: panE (BGL_1c30460), panE1 (BGL_2c02380), panE2 (BGL_2c10520), panE3 (BGL_2c11250), panE4 (BGL_2c19570), panE5 (BGL_2c20460).
4. New starting compound: L-Aspartate => beta-Alanine. L-Aspartate <=> beta-Alanine + CO2 (R00489, EC 4.1.1.11). Catalysed by aspartate 1-decarboxylase: panD (BGL_1c29600).
5. (R)-Pantoate + beta-Alanine => Pantothenate. ATP + (R)-Pantoate + beta-Alanine <=> AMP + Diphosphate + Pantothenate (R02473, EC 6.3.2.1). Catalysed by pantoate--beta-alanine ligase: panC (BGL_1c29590).

Coenzyme A biosynthesis, pantothenate => CoA (module M00120, complete in this genome)
1. Pantothenate => D-4'-Phosphopantothenate. ATP + Pantothenate <=> ADP + D-4'-Phosphopantothenate (R03018, EC 2.7.1.33). Catalysed by type III pantothenate kinase: BGL_1c33960.
2. D-4'-Phosphopantothenate => (R)-4'-Phosphopantothenoyl-L-cysteine. CTP + D-4'-Phosphopantothenate + L-Cysteine <=> CMP + Diphosphate + (R)-4'-Phosphopantothenoyl-L-cysteine (R04231, EC 6.3.2.5). Catalysed by phosphopantothenoylcysteine decarboxylase / phosphopantothenate---cysteine ligase: BGL_1c30210.
3. (R)-4'-Phosphopantothenoyl-L-cysteine => Pantetheine 4'-phosphate. (R)-4'-Phosphopantothenoyl-L-cysteine <=> Pantetheine 4'-phosphate + CO2 (R03269, EC 4.1.1.36). Catalysed by phosphopantothenoylcysteine decarboxylase / phosphopantothenate---cysteine ligase: BGL_1c30210.
4. Pantetheine 4'-phosphate => Dephospho-CoA. ATP + Pantetheine 4'-phosphate <=> Diphosphate + Dephospho-CoA (R03035, EC 2.7.7.3). Catalysed by pantetheine-phosphate adenylyltransferase: BGL_1c33080.
5. Dephospho-CoA => CoA. ATP + Dephospho-CoA <=> ADP + CoA (R00130, EC 2.7.1.24). Catalysed by dephospho-CoA kinase: coaE (BGL_1c04640).

Biotin biosynthesis, pimeloyl-ACP/CoA => biotin (module M00123, complete in this genome)
1. Pimeloyl-[acyl-carrier protein] => 8-Amino-7-oxononanoate. Pimeloyl-[acyl-carrier protein] + L-Alanine <=> 8-Amino-7-oxononanoate + Acyl-carrier protein + CO2 (R10124, EC 2.3.1.47). Catalysed by 8-amino-7-oxononanoate synthase: wcbT (BGL_1c06490), bioF (BGL_1c34250).
2. New starting compound: Pimeloyl-CoA => 8-Amino-7-oxononanoate. Pimeloyl-CoA + L-Alanine <=> 8-Amino-7-oxononanoate + CoA + CO2 (R03210, EC 2.3.1.47). Catalysed by 8-amino-7-oxononanoate synthase: wcbT, bioF.
3. 8-Amino-7-oxononanoate => 7,8-Diaminononanoate. S-Adenosyl-L-methionine + 8-Amino-7-oxononanoate <=> S-Adenosyl-4-methylthio-2-oxobutanoate + 7,8-Diaminononanoate (R03231, EC 2.6.1.62). Catalysed by adenosylmethionine---8-amino-7-oxononanoate aminotransferase: bioA (BGL_1c34240).
4. 7,8-Diaminononanoate => Dethiobiotin. ATP + 7,8-Diaminononanoate + CO2 <=> ADP + Orthophosphate + Dethiobiotin (R03182, EC 6.3.3.3). Catalysed by dethiobiotin synthetase: bioD (BGL_1c34260).
5. Dethiobiotin => Biotin. Dethiobiotin + Sulfur donor + 2 S-Adenosyl-L-methionine + 2 e- + 2 H+ <=> Biotin + 2 L-Methionine + 2 5'-Deoxyadenosine (R01078, EC 2.8.1.6). Catalysed by biotin synthase: bioB (BGL_1c34270).

Molybdenum cofactor biosynthesis, GTP => molybdenum cofactor (module M00880, complete in this genome)
1. GTP => (8S)-3',8-Cyclo-7,8-dihydroguanosine 5'-triphosphate. GTP + S-Adenosyl-L-methionine + Reduced acceptor <=> (8S)-3',8-Cyclo-7,8-dihydroguanosine 5'-triphosphate + 5'-Deoxyadenosine + L-Methionine + Acceptor (R09394, EC 4.1.99.22). Catalysed by GTP 3',8-cyclase: moaA (BGL_1c09770).
2. (8S)-3',8-Cyclo-7,8-dihydroguanosine 5'-triphosphate => Precursor Z. (8S)-3',8-Cyclo-7,8-dihydroguanosine 5'-triphosphate + H2O <=> Precursor Z + Diphosphate (R11372, EC 4.6.1.17). Catalysed by cyclic pyranopterin monophosphate synthase: moaC (BGL_1c31310).
3. Precursor Z => Molybdopterin. Precursor Z + 2 Thiocarboxy-[sulfur-carrier protein] <=> Molybdopterin + 2 Sulfur-carrier protein (R09395, EC 2.8.1.12). Catalysed by molybdopterin synthase catalytic subunit: BGL_1c22750.
4. Molybdopterin => Adenylated molybdopterin. ATP + Molybdopterin <=> Diphosphate + Adenylated molybdopterin (R09726, EC 2.7.7.75). Catalysed by molybdopterin adenylyltransferase: mogA (BGL_1c09480).
5. Adenylated molybdopterin => Molybdoenzyme molybdenum cofactor. Adenylated molybdopterin + Molybdate <=> Molybdoenzyme molybdenum cofactor + AMP + H2O (R09735, EC 2.10.1.1). Catalysed by molybdopterin molybdotransferase: moeA1 (BGL_1c09750), moeA2 (BGL_1c22770).

Adenine ribonucleotide biosynthesis, IMP => ADP,ATP (module M00049, complete in this genome)
1. IMP => N6-(1,2-Dicarboxyethyl)-AMP. GTP + IMP + L-Aspartate <=> GDP + Orthophosphate + N6-(1,2-Dicarboxyethyl)-AMP (R01135, EC 6.3.4.4). Catalysed by adenylosuccinate synthase: purA (BGL_1c22290).
2. N6-(1,2-Dicarboxyethyl)-AMP => AMP. N6-(1,2-Dicarboxyethyl)-AMP <=> Fumarate + AMP (R01083, EC 4.3.2.2). Catalysed by adenylosuccinate lyase: purB (BGL_1c05430).
3. AMP => ADP. ATP + AMP <=> 2 ADP (R00127, EC 2.7.4.3). Catalysed by adenylate kinase: BGL_1c30540.
4. ADP => ATP. ATP + NDP <=> ADP + Nucleoside triphosphate (R00331, EC 2.7.4.6). Catalysed by nucleoside-diphosphate kinase: ndk.

Lipoic acid biosynthesis, plants and bacteria, octanoyl-ACP => dihydrolipoyl-E2/H (module M00881, complete in this genome)
1. Octanoyl-[acp] => [Lipoyl-carrier protein E2]-N6-octanoyl-L-lysine. Octanoyl-[acp] + Lipoyl-carrier protein E2 <=> [Lipoyl-carrier protein E2]-N6-octanoyl-L-lysine + Acyl-carrier protein (R12427, EC 2.3.1.181). Catalysed by lipoyl(octanoyl) transferase: lipB (BGL_1c33820).
2. [Lipoyl-carrier protein E2]-N6-octanoyl-L-lysine => Enzyme N6-(dihydrolipoyl)lysine. [Lipoyl-carrier protein E2]-N6-octanoyl-L-lysine + [Fe-S] cluster scaffold protein carrying a [4Fe-4S]2+ cluster + 2 S-Adenosyl-L-methionine + 2 Reduced [2Fe-2S] ferredoxin + 8 H+ <=> Enzyme N6-(dihydrolipoyl)lysine + [Fe-S] cluster scaffold protein + 2 Hydrogen sulfide + 4 Fe2+ + 2 L-Methionine + 2 5'-Deoxyadenosine + 2 Oxidized [2Fe-2S] ferredoxin (R12423, EC 2.8.1.8). Catalysed by lipoyl synthase: lipA (BGL_1c33810).
3. From the substrate of step 1: Octanoyl-[acp] => [Glycine cleavage system H]-N6-octanoyl-L-lysine. Octanoyl-[acp] + Glycine cleavage system H <=> [Glycine cleavage system H]-N6-octanoyl-L-lysine + Acyl-carrier protein (R12428, EC 2.3.1.181). Catalysed by lipoyl(octanoyl) transferase: lipB.
4. [Glycine cleavage system H]-N6-octanoyl-L-lysine => Dihydrolipoylprotein. [Glycine cleavage system H]-N6-octanoyl-L-lysine + [Fe-S] cluster scaffold protein carrying a [4Fe-4S]2+ cluster + 2 S-Adenosyl-L-methionine + 2 Reduced [2Fe-2S] ferredoxin + 8 H+ <=> Dihydrolipoylprotein + [Fe-S] cluster scaffold protein + 2 Hydrogen sulfide + 4 Fe2+ + 2 L-Methionine + 2 5'-Deoxyadenosine + 2 Oxidized [2Fe-2S] ferredoxin (R12424, EC 2.8.1.8). Catalysed by lipoyl synthase: lipA.
